1655.52 (emmamglass/PATHGENN): Pentose phosphate pathway
Organism: Actinomyces naeslundii
14 reactions and 30 genes.
The model file names no subsystems; reactions are grouped by the subsystem or pathway that their identifiers have in BiGG, VMH, KEGG or MetaCyc, so a group may be only a fragment of its pathway.
The model names genes by KEGG entries, such as ane:AN27039_1494. These are probably homologs, not this organism's own genes.

- D-Ribose + ATP <-> ribose-5-phosphate + ADP + H+ in the cytosol. Ribokinase (EC 2.7.1.15), encoded by ane:AN27039_1494 or ane:AN27039_2018 or aos:AXE84_06795 or mbj:KQ51_01759 or amq:AMETH_1761 or sera:Ser39006_001455 or cfq:C2U38_13425 or svi:Svir_18020.
- ATP + ribose-5-phosphate <-> AMP + H+ + PRPP in the cytosol. 5-phosphoribose pyrophosphorylase (EC 2.7.6.1), encoded by aos:AXE84_06490.
- ribose-5-phosphate <-> D-Ribulose5-phosphate in the cytosol. 5-phosphoribose isomerase (EC 5.3.1.6), encoded by aos:AXE84_06960 or ane:AN27039_2076.
- 6-Phospho-D-gluconate + NADP <-> D-Ribulose5-phosphate + NADPH + CO2 in the cytosol. Phosphogluconate Dehydrogenase (Decarboxylating) (EC 1.1.1.351, 1.1.1.44), encoded by mkr:MKOR_00050 or ane:AN27039_2707 or snu:SPNA45_01674.
- D-Ribulose5-phosphate <-> D-Xylulose5-phosphate in the cytosol. Erythrose-4-Phosphate Epimerase (EC 5.1.3.1), encoded by ane:AN27039_2637 or aos:AXE84_10950.
- D-Xylulose5-phosphate + alpha-D-Ribose 5-phosphate <-> Glyceraldehyde3-phosphate + Sedoheptulose7-phosphate in the cytosol. Transketolase (EC 2.2.1.1), encoded by ane:AN27039_0374 or ane:AN27039_0375 or apv:Apar_0129.
- Sedoheptulose7-phosphate + Glyceraldehyde3-phosphate <-> D-Erythrose4-phosphate + D-fructose-6-phosphate in the cytosol. Transaldolase (EC 2.2.1.2), encoded by ane:AN27039_0199 or aos:AXE84_01670.
- D-Xylulose5-phosphate + D-Erythrose4-phosphate <-> Glyceraldehyde3-phosphate + 6-O-phosphonato-beta-D-fructofuranose in the cytosol. D-Fructose 6-phosphate:D-glyceraldehyde-3-phosphate glycolaldehyde transferase (EC 2.2.1.1), encoded by ane:AN27039_0374 or ane:AN27039_0375 or apv:Apar_0129.
- deoxyribose-5-phosphate <-> Acetaldehyde + Glyceraldehyde3-phosphate in the cytosol. 2-Deoxy-D-Ribose-5-Phosphate Acetaldehyde-Lyase (D-Glyceraldehyde-3-Phosphate-Forming) (EC 4.1.2.4), encoded by ane:AN27039_0082.
- deoxyribose-5-phosphate + ADP + H+ <-> Thyminose + ATP in the cytosol. Deoxyribokinase (EC 2.7.1.15), encoded by ane:AN27039_1494 or ane:AN27039_2018 or aos:AXE84_06795 or mbj:KQ51_01759 or amq:AMETH_1761 or sera:Ser39006_001455 or cfq:C2U38_13425 or svi:Svir_18020.
- NADP + beta-D-Glucose 6-phosphate <-> 6-phospho-D-glucono-1-5-lactone + NADPH + H+ in the cytosol. 6-phosphoglucose dehydrogenase (EC 1.1.1.49), encoded by aos:AXE84_11180 or ane:AN27039_2710.
- H2O + 6-phospho-D-glucono-1-5-lactone <-> H+ + 6-Phospho-D-gluconate in the cytosol. 6-Phosphogluconolactonase (EC 3.1.1.31), encoded by aos:AXE84_11190 or avc:NCTC10951_00826.
- Ribose 1-phosphate <-> alpha-D-Ribose 5-phosphate in the cytosol. Phosphoglucomutase (EC 5.4.2.2, 5.4.2.7), encoded by glo:Glov_1605 or ane:AN27039_0864 or aos:AXE84_04355.
- Glycerate + ATP <-> ADP + H+ + 2-Phospho-D-glycerate in the cytosol. ATP:(R)-glycerate 2-phosphotransferase (EC 2.7.1.-, 2.7.1.165, 2.7.1.31), encoded by ane:AN27039_2433.

Genes: ane:AN27039_1494, ane:AN27039_2018, aos:AXE84_06795, mbj:KQ51_01759, amq:AMETH_1761, sera:Ser39006_001455, cfq:C2U38_13425, svi:Svir_18020, mkr:MKOR_00050, ane:AN27039_2707, snu:SPNA45_01674, aos:AXE84_11180, ane:AN27039_2710, ane:AN27039_0199, aos:AXE84_01670, glo:Glov_1605, ane:AN27039_0864, aos:AXE84_04355, aos:AXE84_11190, avc:NCTC10951_00826, ane:AN27039_0374, ane:AN27039_0375, apv:Apar_0129, aos:AXE84_06490, ane:AN27039_2637, aos:AXE84_10950, ane:AN27039_0082, aos:AXE84_06960, ane:AN27039_2076, ane:AN27039_2433